One subsystem of AGORA2 Escherichia coli O103H2 str 12009, a genome-scale metabolic model of Escherichia coli O103H2 str 12009, version 2.01: 20 reactions and 41 genes.

reaction | equation | compartment | EC | gene rule | PMID
2-Hydroxy-3-oxoadipate glyoxylate-lyase (carboxylating) | 2-Hydroxy-3-oxoadipate + Carbon dioxide <=> 2-Oxoglutarate + glyoxylate + proton | cytosol | - | ECO103_RS14405 | -
glyoxalate carboligase | 2 glyoxylate + proton => 2-Hydroxy-3-oxopropanoate + Carbon dioxide | cytosol | 4.1.1.47 | ECO103_RS02510 or WP_001298998.1 | -
hydroxypyruvate isomerase | 3-hydroxypyruvate <=> 2-Hydroxy-3-oxopropanoate | cytosol | 5.3.1.22 | WP_000943558.1 or ECO103_RS17275 or ECO103_RS02515 | -
tartronate semialdehyde reductase irreversible | 2-Hydroxy-3-oxopropanoate + proton + Nicotinamide adenine dinucleotide - reduced => D-glycerate + Nicotinamide adenine dinucleotide | cytosol | - | (WP_001303675.1 or ECO103_RS02520 or ECO103_RS20415 or WP_000765839.1) or (WP_000765839.1 or ECO103_RS20415 or ECO103_RS02520 or WP_001303675.1) | -
Glycerate Kinase | ATP + D-glycerate => D-Glycerate 2-phosphate + ADP + proton | cytosol | 2.7.1.165, 2.7.1.31 | WP_000789751.1 or ECO103_RS15515 or ECO103_RS09310 | -
tartronate semialdehyde reductase, NADP | 2-Hydroxy-3-oxopropanoate + proton + Nicotinamide adenine dinucleotide phosphate - reduced <=> D-glycerate + Nicotinamide adenine dinucleotide phosphate | cytosol | 1.1.1.60 | (ECO103_RS02520 or ECO103_RS20415 or WP_000765839.1 or WP_001303675.1) or (WP_001303675.1 or WP_000765839.1 or ECO103_RS20415 or ECO103_RS02520) | -
Glyoxylate Oxidase | glyoxylate + Water + Nicotinamide adenine dinucleotide => 2 proton + Nicotinamide adenine dinucleotide - reduced + oxalate(2-) | cytosol | - | WP_000183978.1 or WP_001075711.1 or WP_000115948.1 | -
Glyoxylate synthase, reversible | Coenzyme A + proton + L-malate <=> Acetyl-CoA + glyoxylate + Water | cytosol | 2.3.3.9 | 585395.4.3814_45.peg or 585395.4.4987_44.peg | -
Formate Dehydrogenase | Formate + Nicotinamide adenine dinucleotide => Carbon dioxide + Nicotinamide adenine dinucleotide - reduced | cytosol | 1.2.1.2 | ECO103_RS08440 or (ECO103_RS08430 or ECO103_RS08425) or ECO103_RS08435 or ECO103_RS08555 or (ECO103_RS24510 or ECO103_RS24515) or ECO103_RS24525 or ECO103_RS24520 or ECO103_RS24505 | -
Glycolaldehyde dehydrogenase | glycolaldehyde + Water + Nicotinamide adenine dinucleotide <=> glycolate + 2 proton + Nicotinamide adenine dinucleotide - reduced | cytosol | 1.2.1.21 | ECO103_RS08120 | -
Glycolate oxidase | glycolate + O2 => glyoxylate + Hydrogen peroxide | cytosol | 1.1.3.15 | WP_000026117.1 or (ECO103_RS19270 and unknown gene) | -
Glycolate oxidase | glycolate + Ubiquinone-8 => glyoxylate + Ubiquinol-8 | cytosol | 1.1.3.15 | ECO103_RS19265 and ECO103_RS19260 and ECO103_RS19270 | -
Glycolate oxidase | glycolate + Menaquinone 8 => glyoxylate + Menaquinol 8 | cytosol | 1.1.3.15 | ECO103_RS19265 and ECO103_RS19270 and ECO103_RS19260 | -
Glycolate oxidase | 2-Demethylmenaquinone 8 + glycolate => 2-Demethylmenaquinol 8 + glyoxylate | cytosol | 1.1.3.15 | ECO103_RS19265 and ECO103_RS19270 and ECO103_RS19260 | -
lacaldehyde reductase (S-propane-1,2-diol forming) | proton + (S)-lactaldehyde + Nicotinamide adenine dinucleotide - reduced <=> (S)-propane-1,2-diol + Nicotinamide adenine dinucleotide | cytosol | 1.1.1.77 | (WP_000013588.1 or ECO103_RS17605) or (WP_000013588.1 or ECO103_RS17605) | -
Phosphoglycolate Phosphatase | 2-phosphonatoglycolate(3-) + Water => glycolate + hydrogenphosphate | cytosol | 3.1.3.18 | ECO103_RS21675 or WP_001031729.1 | -
(R,R)-tartrate carboxy-lyase (D-glycerate-forming), irreversible | proton + L-tartrate => Carbon dioxide + D-glycerate | cytosol | - | ECO103_RS10410 and ECO103_RS10410 | -
L(+)-tartrate dehydratase | L-tartrate => Water + Oxaloacetate | cytosol | 4.2.1.32 | ECO103_RS19735 or ECO103_RS19730 | -
tartrate dehydrogenase | Nicotinamide adenine dinucleotide + L-tartrate <=> proton + Nicotinamide adenine dinucleotide - reduced + Oxaloglycolate | cytosol | 1.1.1.93 | (ECO103_RS10410 and ECO103_RS10410) or (ECO103_RS10410 or WP_000978509.1) | -
meso-Tartaric acid:NAD+ oxidoreductase | Nicotinamide adenine dinucleotide + meso-Tartrate <=> proton + Nicotinamide adenine dinucleotide - reduced + Oxaloglycolate | cytosol | 1.1.1.93 | (ECO103_RS10410 and ECO103_RS10410) or (ECO103_RS10410 or WP_000978509.1) | -

Subsystem: Glyoxylate and dicarboxylate metabolism